One subsystem of Path2Models BMID000000140635, a genome-scale metabolic model of Clostridium perfringens (strain 13 / Type A): 2 reactions and 1 gene.
The model assigns no subsystems; reactions are grouped by the KEGG pathway of their KEGG reaction, so a group may be only a fragment of its pathway. Arrows are two-way because the pipeline did not curate directions.

1. L-tyrosine:2-oxoglutarate aminotransferase, EC 2.6.1.1, 2.6.1.5, 2.6.1.57, 2.6.1.9
   2-oxoglutarate + L-tyrosine zwitterion <=> 3-(4-hydroxyphenyl)pyruvate + L-glutamate  (intracellular)
   Genes: CPE1670
   KEGG R00734

2. L-Tyrosine:oxygen oxidoreductase (deaminating), EC 1.4.3.2
   H(+) + H2O + dioxygen + L-tyrosine zwitterion <=> H(+) + NH4(+) + 3-(4-hydroxyphenyl)pyruvate + hydrogen peroxide  (intracellular)
   Genes: CPE1670
   KEGG R00729

Subsystem: Isoquinoline alkaloid biosynthesis